De Novo Triacylglycerol Biosynthesis TG(20:5(5Z,8Z,11Z,14Z,17Z)/22:5(7Z,10Z,13Z,16Z,19Z)/22:6(4Z,7Z,10Z,13Z,16Z,19Z)) (SMP0068230, PW069240)

Organism: Mus musculus
Category: Metabolic

Reactions
1. NADH + Dihydroxyacetone phosphate + Hydrogen Ion => NAD + Glycerol 3-phosphate; catalyst: Glycerol-3-phosphate dehydrogenase [NAD(+)], cytoplasmic (Gpd1)
2. Eicosapentaenoyl-CoA + Glycerol 3-phosphate => Coenzyme A + LPA(20:5(5Z,8Z,11Z,14Z,17Z)/0:0); catalyst: Glycerol-3-phosphate acyltransferase 1, mitochondrial (Gpam)
3. Transport: LPA(20:5(5Z,8Z,11Z,14Z,17Z)/0:0) [Mitochondrial Outer Membrane] => LPA(20:5(5Z,8Z,11Z,14Z,17Z)/0:0) [Endoplasmic Reticulum Membrane]
4. Clupanodonoyl-CoA + LPA(20:5(5Z,8Z,11Z,14Z,17Z)/0:0) => Coenzyme A + PA(20:5(5Z,8Z,11Z,14Z,17Z)/22:5(7Z,10Z,13Z,16Z,19Z)); catalyst: 1-acyl-sn-glycerol-3-phosphate acyltransferase beta (Agpat2)
5. Water + PA(20:5(5Z,8Z,11Z,14Z,17Z)/22:5(7Z,10Z,13Z,16Z,19Z)) => Phosphate + DG(20:5(5Z,8Z,11Z,14Z,17Z)/22:5(7Z,10Z,13Z,16Z,19Z)/0:0); catalyst: Phosphatidate phosphatase LPIN1 (Lpin1)
6. Docosahexaenoyl-CoA + DG(20:5(5Z,8Z,11Z,14Z,17Z)/22:5(7Z,10Z,13Z,16Z,19Z)/0:0) => Coenzyme A + TG(20:5(5Z,8Z,11Z,14Z,17Z)/22:5(7Z,10Z,13Z,16Z,19Z)/22:6(4Z,7Z,10Z,13Z,16Z,19Z)); catalyst: Diacylglycerol O-acyltransferase 1 (Dgat1)

Linked pathways
Glycolysis via Dihydroxyacetone phosphate

Proteins
Diacylglycerol O-acyltransferase 1 (Dgat1, Q9Z2A7); Glycerol-3-phosphate acyltransferase 1, mitochondrial (Gpam, Q61586); Phosphatidate phosphatase LPIN1 (Lpin1, Q91ZP3); 1-acyl-sn-glycerol-3-phosphate acyltransferase beta (Agpat2, Q8K3K7); Glycerol-3-phosphate dehydrogenase [NAD(+)], cytoplasmic (Gpd1, P13707)

Metabolites
Clupanodonoyl-CoA; Coenzyme A; DG(20:5(5Z,8Z,11Z,14Z,17Z)/22:5(7Z,10Z,13Z,16Z,19Z)/0:0); Dihydroxyacetone phosphate; Docosahexaenoyl-CoA; Eicosapentaenoyl-CoA; Glycerol 3-phosphate; Hydrogen Ion; LPA(20:5(5Z,8Z,11Z,14Z,17Z)/0:0); NAD; NADH; PA(20:5(5Z,8Z,11Z,14Z,17Z)/22:5(7Z,10Z,13Z,16Z,19Z)); Phosphate; TG(20:5(5Z,8Z,11Z,14Z,17Z)/22:5(7Z,10Z,13Z,16Z,19Z)/22:6(4Z,7Z,10Z,13Z,16Z,19Z)); Water

Description
A triglyceride (TG, triacylglycerol, TAG, or triacylglyceride) is an ester derived from glycerol and three fatty acids. Triglycerides are the main constituents of body fat in humans and other animals, as well as vegetable fat. They are also present in the blood to enable the bidirectional transference of adipose fat and blood glucose from the liver, and are a major component of human skin oils (Wikipedia). De novo biosynthesis of triglycerides is also known as the phosphatidic acid pathway, and it is mainly associated with the liver and adipose tissue. All membrane-localized enzymes are coloured dark green in the image. First, dihydroxyacetone phosphate (or glycerone phosphate) from glycolysis is used by the cytosolic enzyme glycerol-3-phosphate dehydrogenase [NAD(+)] to synthesize sn-glycerol 3-phosphate. Second, the mitochondrial outer membrane enzyme glycerol-3-phosphate acyltransferase esterifies an acyl-group to the sn-1 position of sn-glycerol 3-phosphate to form 1-acyl-sn-glycerol 3-phosphate (lysophosphatidic acid or LPA). The next three steps are localized to the endoplasmic reticulum membrane. The enzyme 1-acyl-sn-glycerol-3-phosphate acyltransferase converts LPA into phosphatidic acid (1,2-diacyl-sn-glycerol 3-phosphate) by esterifying an acyl-group to the sn-2 position of the glycerol backbone. Next, magnesium-dependent phosphatidate phosphatase catalyzes the conversion of phosphatidic acid into diacylglycerol. Last, the enzyme diacylglycerol O-acyltransferase synthesizes triacylglycerol from diacylglycerol and a fatty acyl-CoA.